Cardiolipin Biosynthesis CL(a-13:0/i-14:0/18:0/i-18:0) (PW397043)

Organism: Homo sapiens
Category: Metabolic

Summary
Cardiolipin (CL) is an important component of the inner mitochondrial membrane where it constitutes about 20% of the total lipid composition. It is essential for the optimal function of numerous enzymes that are involved in mitochondrial energy metabolism (Wikipedia). Cardiolipin biosynthesis occurs mainly in the mitochondria, but there also exists an alternative synthesis route for CDP-diacylglycerol that takes place in the endoplasmic reticulum. This second route may supplement this pathway. All membrane-localized enzymes are coloured dark green in the image. First, dihydroxyacetone phosphate (or glycerone phosphate) from glycolysis is used by the cytosolic enzyme glycerol-3-phosphate dehydrogenase [NAD(+)] to synthesize sn-glycerol 3-phosphate. Second, the mitochondrial outer membrane enzyme glycerol-3-phosphate acyltransferase esterifies an acyl-group to the sn-1 position of sn-glycerol 3-phosphate to form 1-acyl-sn-glycerol 3-phosphate (lysophosphatidic acid or LPA). Third, the enzyme 1-acyl-sn-glycerol-3-phosphate acyltransferase converts LPA into phosphatidic acid (PA or 1,2-diacyl-sn-glycerol 3-phosphate) by esterifying an acyl-group to the sn-2 position of the glycerol backbone. PA is then transferred to the inner mitochondrial membrane to continue cardiolipin synthesis. Fourth, magnesium-dependent phosphatidate cytidylyltransferase catalyzes the conversion of PA into CDP-diacylglycerol. Fifth, CDP-diacylglycerol--glycerol-3-phosphate 3-phosphatidyltransferase synthesizes phosphatidylglycerophosphate (PGP). Sixth, phosphatidylglycerophosphatase and protein-tyrosine phosphatase dephosphorylates PGP to form phosphatidylglycerol (PG). Last, cardiolipin synthase catalyzes the synthesis of cardiolipin by transferring a phosphatidyl group from a second CDP-diacylglycerol to PG. It requires a divalent metal cation cofactor.

Reactions among these elements
1. Dihydroxyacetone phosphate + NADH => Glycerol 3-phosphate + NAD; catalyst: Glycerol-3-phosphate dehydrogenase [NAD(+)], cytoplasmic (GPD1)
2. Anteisotridecanoyl-CoA + Glycerol 3-phosphate => Coenzyme A + LysoPA(a-13:0/0:0); catalyst: Glycerol-3-phosphate acyltransferase (GPAM)
3. LysoPA(a-13:0/0:0) + Isotetradecanoyl-CoA => PA(a-13:0/i-14:0) + Coenzyme A; catalyst: 1-Acyl-sn-glycerol-3-phosphate acyltransferase epsilon (AGPAT5)
4. Cytidine triphosphate + PA(a-13:0/i-14:0) => Pyrophosphate + CDP-DG(a-13:0/i-14:0); catalyst: Phosphatidate cytidylyltransferase 2 (CDS2)
5. CDP-DG(a-13:0/i-14:0) + Glycerol 3-phosphate => PGP(a-13:0/i-14:0) + Cytidine monophosphate; catalyst: CDP-diacylglycerol--glycerol-3-phosphate 3-phosphatidyltransferase, mitochondrial (PGS1)

Proteins
Glycerol-3-phosphate dehydrogenase [NAD(+)], cytoplasmic (GPD1, P21695); 1-Acyl-sn-glycerol-3-phosphate acyltransferase epsilon (AGPAT5, Q9NUQ2); Phosphatidate cytidylyltransferase 2 (CDS2, O95674); CDP-diacylglycerol--glycerol-3-phosphate 3-phosphatidyltransferase, mitochondrial (PGS1, Q32NB8); Phosphatidylglycerophosphatase and protein-tyrosine phosphatase 1 (PTPMT1, Q8WUK0); Cardiolipin synthase (CRLS1, Q9UJA2); Glycerol-3-phosphate acyltransferase

Genes in the diagram
GPAM

Metabolites
Anteisotridecanoyl-CoA; CDP-DG(a-13:0/i-14:0); Coenzyme A; Cytidine monophosphate; Cytidine triphosphate; Dihydroxyacetone phosphate; Glycerol 3-phosphate; Hydrogen Ion; Isotetradecanoyl-CoA; LysoPA(a-13:0/0:0); NAD; NADH; PA(a-13:0/i-14:0); PG(16:0/16:0); PGP(a-13:0/i-14:0); Phosphate; Pyrophosphate; Water

References
PMID 16678169, PMID 21173190, PMID 22409430, PMID 18238778